Pathway: Metabolic pathways - Mycolicibacterium alvei (part 2 of 9)
KEGG pathway malv01100
Organism: Mycolicibacterium alvei (Prokaryotes > Bacteria > Actinomycetota > Mycolicibacterium)
The steps and any description are KEGG's general ones. This genome's genes are matched to them by orthology.
Only part of this genome's gene assignments is listed here.

## De novo purine biosynthesis, PRPP + glutamine => IMP (module M00048, complete in this genome)
(8) 1-(5-Phospho-D-ribosyl)-5-amino-4-imidazolecarboxylate <=> 1-(5'-Phosphoribosyl)-5-amino-4-(N-succinocarboxamide)-imidazole. ATP + 1-(5-Phospho-D-ribosyl)-5-amino-4-imidazolecarboxylate + L-Aspartate <=> ADP + Orthophosphate + 1-(5'-Phosphoribosyl)-5-amino-4-(N-succinocarboxamide)-imidazole (R04591, EC 6.3.2.6). Catalysed by phosphoribosylaminoimidazole-succinocarboxamide synthase: purC (MALV_43820).
(9) 1-(5'-Phosphoribosyl)-5-amino-4-(N-succinocarboxamide)-imidazole <=> 1-(5'-Phosphoribosyl)-5-amino-4-imidazolecarboxamide. 1-(5'-Phosphoribosyl)-5-amino-4-(N-succinocarboxamide)-imidazole <=> Fumarate + 1-(5'-Phosphoribosyl)-5-amino-4-imidazolecarboxamide (R04559, EC 4.3.2.2). Catalysed by adenylosuccinate lyase: purB (MALV_43760).
(10) 1-(5'-Phosphoribosyl)-5-amino-4-imidazolecarboxamide <=> 1-(5'-Phosphoribosyl)-5-formamido-4-imidazolecarboxamide. 10-Formyltetrahydrofolate + 1-(5'-Phosphoribosyl)-5-amino-4-imidazolecarboxamide <=> Tetrahydrofolate + 1-(5'-Phosphoribosyl)-5-formamido-4-imidazolecarboxamide (R04560, EC 2.1.2.3). Catalysed by phosphoribosylaminoimidazolecarboxamide formyltransferase / IMP cyclohydrolase: purH (MALV_46230).
(11) 1-(5'-Phosphoribosyl)-5-formamido-4-imidazolecarboxamide <=> IMP. IMP + H2O <=> 1-(5'-Phosphoribosyl)-5-formamido-4-imidazolecarboxamide (R01127, EC 3.5.4.10). Catalysed by phosphoribosylaminoimidazolecarboxamide formyltransferase / IMP cyclohydrolase: purH.

## Pentose phosphate pathway (Pentose phosphate cycle) (module M00004, complete in this genome)
(1) beta-D-Glucose 6-phosphate <=> D-Glucono-1,5-lactone 6-phosphate. beta-D-Glucose 6-phosphate + NADP+ <=> D-Glucono-1,5-lactone 6-phosphate + NADPH + H+ (R02736, EC 1.1.1.363, 1.1.1.49). Catalysed by glucose-6-phosphate 1-dehydrogenase: zwf (MALV_10360). Alternatively: beta-D-Glucose 6-phosphate + NAD+ <=> D-Glucono-1,5-lactone 6-phosphate + NADH + H+ (R10907, EC 1.1.1.363). Catalysed by glucose-6-phosphate 1-dehydrogenase: zwf.
(2) D-Glucono-1,5-lactone 6-phosphate <=> 6-Phospho-D-gluconate. D-Glucono-1,5-lactone 6-phosphate + H2O <=> 6-Phospho-D-gluconate (R02035, EC 3.1.1.31). Catalysed by 6-phosphogluconolactonase: pgl (MALV_10380).
(3) 6-Phospho-D-gluconate <=> D-Ribulose 5-phosphate. 6-Phospho-D-gluconate + NADP+ <=> D-Ribulose 5-phosphate + CO2 + NADPH + H+ (R01528, EC 1.1.1.44). Catalysed by 6-phosphogluconate dehydrogenase: gnd (MALV_06140), MALV_35070. Alternatively: 6-Phospho-D-gluconate + NAD+ <=> D-Ribulose 5-phosphate + CO2 + NADH + H+ (R10221, EC 1.1.1.343). Catalysed by 6-phosphogluconate dehydrogenase: gnd, MALV_35070.
(4) D-Ribulose 5-phosphate <=> D-Xylulose 5-phosphate (R01529, EC 5.1.3.1). Catalysed by ribulose-phosphate 3-epimerase: rpe (MALV_10590).
(5) From the product of step 3: D-Ribulose 5-phosphate <=> D-Ribose 5-phosphate. D-Ribose 5-phosphate <=> D-Ribulose 5-phosphate (R01056, EC 5.3.1.6). Catalysed by ribose 5-phosphate isomerase B: MALV_54620.
(6) D-Ribose 5-phosphate + D-Xylulose 5-phosphate <=> Sedoheptulose 7-phosphate + D-Glyceraldehyde 3-phosphate. Sedoheptulose 7-phosphate + D-Glyceraldehyde 3-phosphate <=> D-Ribose 5-phosphate + D-Xylulose 5-phosphate (R01641, EC 2.2.1.1). Catalysed by transketolase: tkt (MALV_10340).
(7) Sedoheptulose 7-phosphate + D-Glyceraldehyde 3-phosphate <=> D-Erythrose 4-phosphate + D-Fructose 6-phosphate (R08575, EC 2.2.1.2). Catalysed by transaldolase: tal (MALV_10350).
(8) D-Erythrose 4-phosphate + D-Xylulose 5-phosphate <=> D-Fructose 6-phosphate + D-Glyceraldehyde 3-phosphate. D-Fructose 6-phosphate + D-Glyceraldehyde 3-phosphate <=> D-Erythrose 4-phosphate + D-Xylulose 5-phosphate (R01067, EC 2.2.1.1). Catalysed by transketolase: tkt.
(9) D-Fructose 6-phosphate <=> alpha-D-Glucose 6-phosphate. alpha-D-Glucose 6-phosphate <=> D-Fructose 6-phosphate (R13199, EC 5.3.1.9). Catalysed by glucose-6-phosphate isomerase: pgi (MALV_45990).
(10) alpha-D-Glucose 6-phosphate <=> beta-D-Glucose 6-phosphate (R02739, EC 5.3.1.9). Catalysed by glucose-6-phosphate isomerase: pgi.

## Valine/isoleucine biosynthesis, pyruvate => valine / 2-oxobutanoate => isoleucine (module M00019, complete in this genome)
(1) Pyruvate <=> (S)-2-Acetolactate. (S)-2-Acetolactate + CO2 <=> 2 Pyruvate (R00226, EC 2.2.1.6). Catalysed by acetolactate synthase I/II/III large subunit: MALV_02050, ilvB (MALV_15830), MALV_23830; acetolactate synthase I/III small subunit: ilvH (MALV_15820).
(2) (S)-2-Acetolactate <=> 3-Hydroxy-3-methyl-2-oxobutanoic acid (R05071, EC 1.1.1.86). Catalysed by ketol-acid reductoisomerase: ilvC (MALV_15810).
(3) 3-Hydroxy-3-methyl-2-oxobutanoic acid => (R)-2,3-Dihydroxy-3-methylbutanoate. (R)-2,3-Dihydroxy-3-methylbutanoate + NADP+ <=> 3-Hydroxy-3-methyl-2-oxobutanoic acid + NADPH + H+ (R04440, EC 1.1.1.86). Catalysed by ketol-acid reductoisomerase: ilvC.
  Alternative to steps 2-3: (S)-2-Acetolactate => (R)-2,3-Dihydroxy-3-methylbutanoate. (R)-2,3-Dihydroxy-3-methylbutanoate + NADP+ <=> (S)-2-Acetolactate + NADPH + H+ (R04439, EC 1.1.1.86). Catalysed by ketol-acid reductoisomerase: ilvC.
(4) (R)-2,3-Dihydroxy-3-methylbutanoate <=> 3-Methyl-2-oxobutanoic acid. (R)-2,3-Dihydroxy-3-methylbutanoate <=> 3-Methyl-2-oxobutanoic acid + H2O (R04441, EC 4.2.1.9). Catalysed by dihydroxy-acid dehydratase: ilvD (MALV_33520).
(5) 3-Methyl-2-oxobutanoic acid <=> L-Valine. L-Valine + 2-Oxoglutarate <=> 3-Methyl-2-oxobutanoic acid + L-Glutamate (R01214, EC 2.6.1.42). Catalysed by branched-chain amino acid aminotransferase: ilvE (MALV_02790).
(6) New starting compound: 2-Oxobutanoate <=> (S)-2-Aceto-2-hydroxybutanoate. Pyruvate + 2-Oxobutanoate <=> (S)-2-Aceto-2-hydroxybutanoate + CO2 (R08648, EC 2.2.1.6). Catalysed by acetolactate synthase I/II/III large subunit: MALV_02050, ilvB, MALV_23830; acetolactate synthase I/III small subunit: ilvH.
(7) (S)-2-Aceto-2-hydroxybutanoate <=> (R)-3-Hydroxy-3-methyl-2-oxopentanoate (R05069, EC 1.1.1.86). Catalysed by ketol-acid reductoisomerase: ilvC.
(8) (R)-3-Hydroxy-3-methyl-2-oxopentanoate => (R)-2,3-Dihydroxy-3-methylpentanoate. (R)-2,3-Dihydroxy-3-methylpentanoate + NADP+ <=> (R)-3-Hydroxy-3-methyl-2-oxopentanoate + NADPH + H+ (R05068, EC 1.1.1.86). Catalysed by ketol-acid reductoisomerase: ilvC.
(9) (R)-2,3-Dihydroxy-3-methylpentanoate <=> (S)-3-Methyl-2-oxopentanoic acid. (R)-2,3-Dihydroxy-3-methylpentanoate <=> (S)-3-Methyl-2-oxopentanoic acid + H2O (R05070, EC 4.2.1.9). Catalysed by dihydroxy-acid dehydratase: ilvD.
(10) (S)-3-Methyl-2-oxopentanoic acid <=> L-Isoleucine. L-Isoleucine + 2-Oxoglutarate <=> (S)-3-Methyl-2-oxopentanoic acid + L-Glutamate (R02199, EC 2.6.1.42). Catalysed by branched-chain amino acid aminotransferase: ilvE.

## Glycolysis (Embden-Meyerhof pathway), glucose => pyruvate (module M00001, complete in this genome)
(1) alpha-D-Glucose <=> alpha-D-Glucose 6-phosphate. ATP + alpha-D-Glucose <=> ADP + alpha-D-Glucose 6-phosphate (R01786, EC 2.7.1.2). Catalysed by glucokinase: MALV_24700. Alternatively: Polyphosphate + alpha-D-Glucose <=> Polyphosphate + alpha-D-Glucose 6-phosphate (R02189, EC 2.7.1.63). Catalysed by polyphosphate glucokinase: MALV_12450.
(2) alpha-D-Glucose 6-phosphate <=> D-Fructose 6-phosphate. Reaction R13199 (pgi), as in step 9 of module M00004.
(3) D-Fructose 6-phosphate <=> D-Fructose 1,6-bisphosphate. ATP + D-Fructose 6-phosphate <=> ADP + D-Fructose 1,6-bisphosphate (R00756, EC 2.7.1.11). Catalysed by ATP-dependent phosphofructokinase / diphosphate-dependent phosphofructokinase: pfkA (MALV_15900).
(4) D-Fructose 1,6-bisphosphate <=> Glycerone phosphate + D-Glyceraldehyde 3-phosphate (R01068, EC 4.1.2.13). Catalysed by fructose-bisphosphate aldolase, class I: MALV_07090; fructose-bisphosphate aldolase, class II: fbaA (MALV_30030).
(5) Glycerone phosphate <=> D-Glyceraldehyde 3-phosphate. D-Glyceraldehyde 3-phosphate <=> Glycerone phosphate (R01015, EC 5.3.1.1). Catalysed by triosephosphate isomerase (TIM): tpiA (MALV_10440).
(6) D-Glyceraldehyde 3-phosphate <=> 3-Phospho-D-glyceroyl phosphate. D-Glyceraldehyde 3-phosphate + Orthophosphate + NAD+ <=> 3-Phospho-D-glyceroyl phosphate + NADH + H+ (R01061, EC 1.2.1.12). Catalysed by glyceraldehyde 3-phosphate dehydrogenase (phosphorylating): gapA (MALV_10460), MALV_32090.
(7) 3-Phospho-D-glyceroyl phosphate <=> 3-Phospho-D-glycerate. ATP + 3-Phospho-D-glycerate <=> ADP + 3-Phospho-D-glyceroyl phosphate (R01512, EC 2.7.2.3). Catalysed by phosphoglycerate kinase: pgk (MALV_10450).
(8) 3-Phospho-D-glycerate <=> 2-Phospho-D-glycerate. 2-Phospho-D-glycerate <=> 3-Phospho-D-glycerate (R01518, EC 5.4.2.11). Catalysed by 2,3-bisphosphoglycerate-dependent phosphoglycerate mutase: gpmA (MALV_27510).
(9) 2-Phospho-D-glycerate <=> Phosphoenolpyruvate. 2-Phospho-D-glycerate <=> Phosphoenolpyruvate + H2O (R00658, EC 4.2.1.11). Catalysed by enolase 1/2/3: eno (MALV_47290).
(10) Phosphoenolpyruvate <=> Pyruvate. ATP + Pyruvate <=> ADP + Phosphoenolpyruvate (R00200, EC 2.7.1.40). Catalysed by pyruvate kinase: pyk (MALV_09140).

## Histidine biosynthesis, PRPP => histidine (module M00026, complete in this genome)
(1) 5-Phospho-alpha-D-ribose 1-diphosphate <=> 1-(5-Phospho-D-ribosyl)-ATP. 1-(5-Phospho-D-ribosyl)-ATP + Diphosphate <=> ATP + 5-Phospho-alpha-D-ribose 1-diphosphate (R01071, EC 2.4.2.17). Catalysed by ATP phosphoribosyltransferase: hisG (MALV_03720).
(2) 1-(5-Phospho-D-ribosyl)-ATP <=> Phosphoribosyl-AMP. 1-(5-Phospho-D-ribosyl)-ATP + H2O <=> Phosphoribosyl-AMP + Diphosphate (R04035, EC 3.6.1.31). Catalysed by phosphoribosyl-ATP pyrophosphohydrolase: hisE (MALV_03710).
(3) Phosphoribosyl-AMP <=> 5-(5-Phospho-D-ribosylaminoformimino)-1-(5-phosphoribosyl)-imidazole-4-carboxamide. Phosphoribosyl-AMP + H2O <=> 5-(5-Phospho-D-ribosylaminoformimino)-1-(5-phosphoribosyl)-imidazole-4-carboxamide (R04037, EC 3.5.4.19). Catalysed by phosphoribosyl-AMP cyclohydrolase: hisI (MALV_09290).
(4) 5-(5-Phospho-D-ribosylaminoformimino)-1-(5-phosphoribosyl)-imidazole-4-carboxamide <=> N-(5'-Phospho-D-1'-ribulosylformimino)-5-amino-1-(5''-phospho-D-ribosyl)-4-imidazolecarboxamide (R04640, EC 5.3.1.16). Catalysed by phosphoribosyl isomerase A: priA_1 (MALV_09320).
(5) N-(5'-Phospho-D-1'-ribulosylformimino)-5-amino-1-(5''-phospho-D-ribosyl)-4-imidazolecarboxamide <=> D-erythro-1-(Imidazol-4-yl)glycerol 3-phosphate. N-(5'-Phospho-D-1'-ribulosylformimino)-5-amino-1-(5''-phospho-D-ribosyl)-4-imidazolecarboxamide + L-Glutamine <=> D-erythro-1-(Imidazol-4-yl)glycerol 3-phosphate + 1-(5'-Phosphoribosyl)-5-amino-4-imidazolecarboxamide + L-Glutamate (R04558, EC 4.3.2.10). Catalysed by imidazole glycerol-phosphate synthase subunit HisF: hisF (MALV_09300); imidazole glycerol-phosphate synthase subunit HisH: hisH (MALV_09330).
(6) D-erythro-1-(Imidazol-4-yl)glycerol 3-phosphate <=> 3-(Imidazol-4-yl)-2-oxopropyl phosphate. D-erythro-1-(Imidazol-4-yl)glycerol 3-phosphate <=> 3-(Imidazol-4-yl)-2-oxopropyl phosphate + H2O (R03457, EC 4.2.1.19). Catalysed by imidazoleglycerol-phosphate dehydratase: hisB (MALV_09340).
(7) 3-(Imidazol-4-yl)-2-oxopropyl phosphate <=> L-Histidinol phosphate. L-Histidinol phosphate + 2-Oxoglutarate <=> 3-(Imidazol-4-yl)-2-oxopropyl phosphate + L-Glutamate (R03243, EC 2.6.1.9). Catalysed by histidinol-phosphate aminotransferase: MALV_02430, hisC (MALV_09350), MALV_23800, pat (MALV_39160).
(8) L-Histidinol phosphate <=> L-Histidinol. L-Histidinol phosphate + H2O <=> L-Histidinol + Orthophosphate (R03013, EC 3.1.3.15). Catalysed by histidinol-phosphatase: MALV_18070.
(9) L-Histidinol <=> L-Histidinal. L-Histidinol + NAD+ <=> L-Histidinal + NADH + H+ (R03012, EC 1.1.1.23). Catalysed by histidinol dehydrogenase: hisD (MALV_09360).
(10) L-Histidinal <=> L-Histidine. L-Histidinal + H2O + NAD+ <=> L-Histidine + NADH + H+ (R01163, EC 1.1.1.23). Catalysed by histidinol dehydrogenase: hisD.

## Lysine biosynthesis, succinyl-DAP pathway, aspartate => lysine (module M00016, complete in this genome)
(1) L-Aspartate <=> 4-Phospho-L-aspartate. ATP + L-Aspartate <=> ADP + 4-Phospho-L-aspartate (R00480, EC 2.7.2.4). Catalysed by aspartate kinase: ask (MALV_39850).
(2) 4-Phospho-L-aspartate <=> L-Aspartate 4-semialdehyde. L-Aspartate 4-semialdehyde + Orthophosphate + NADP+ <=> 4-Phospho-L-aspartate + NADPH + H+ (R02291, EC 1.2.1.11). Catalysed by aspartate-semialdehyde dehydrogenase: asd (MALV_39860).
(3) L-Aspartate 4-semialdehyde <=> (2S,4S)-4-Hydroxy-2,3,4,5-tetrahydrodipicolinate. L-Aspartate 4-semialdehyde + Pyruvate <=> (2S,4S)-4-Hydroxy-2,3,4,5-tetrahydrodipicolinate + H2O (R10147, EC 4.3.3.7). Catalysed by 4-hydroxy-tetrahydrodipicolinate synthase: dapA (MALV_13140), MALV_16990, MALV_18770.
(4) (2S,4S)-4-Hydroxy-2,3,4,5-tetrahydrodipicolinate <=> 2,3,4,5-Tetrahydrodipicolinate. 2,3,4,5-Tetrahydrodipicolinate + NAD+ + H2O <=> (2S,4S)-4-Hydroxy-2,3,4,5-tetrahydrodipicolinate + NADH + H+ (R04198, EC 1.17.1.8). Catalysed by 4-hydroxy-tetrahydrodipicolinate reductase: dapB_3 (MALV_13360), dapB_4 (MALV_30230). Alternatively: 2,3,4,5-Tetrahydrodipicolinate + NADP+ + H2O <=> (2S,4S)-4-Hydroxy-2,3,4,5-tetrahydrodipicolinate + NADPH + H+ (R04199, EC 1.17.1.8). Catalysed by 4-hydroxy-tetrahydrodipicolinate reductase: dapB_3, dapB_4.
(5) 2,3,4,5-Tetrahydrodipicolinate <=> N-Succinyl-2-L-amino-6-oxoheptanedioate. Succinyl-CoA + 2,3,4,5-Tetrahydrodipicolinate + H2O <=> CoA + N-Succinyl-2-L-amino-6-oxoheptanedioate (R04365, EC 2.3.1.117). Catalysed by 2,3,4,5-tetrahydropyridine-2,6-dicarboxylate N-succinyltransferase: dapD (MALV_49600).
(6) N-Succinyl-2-L-amino-6-oxoheptanedioate <=> N-Succinyl-LL-2,6-diaminoheptanedioate. N-Succinyl-LL-2,6-diaminoheptanedioate + 2-Oxoglutarate <=> N-Succinyl-2-L-amino-6-oxoheptanedioate + L-Glutamate (R04475, EC 2.6.1.17). Catalysed by acetylornithine/N-succinyldiaminopimelate aminotransferase: argD (MALV_04850); N-succinyldiaminopimelate aminotransferase: MALV_44600.
(7) N-Succinyl-LL-2,6-diaminoheptanedioate <=> LL-2,6-Diaminoheptanedioate. N-Succinyl-LL-2,6-diaminoheptanedioate + H2O <=> Succinate + LL-2,6-Diaminoheptanedioate (R02734, EC 3.5.1.18). Catalysed by succinyl-diaminopimelate desuccinylase: dapE (MALV_49610).
(8) LL-2,6-Diaminoheptanedioate <=> meso-2,6-Diaminoheptanedioate (R02735, EC 5.1.1.7). Catalysed by diaminopimelate epimerase: dapF (MALV_12690).
(9) meso-2,6-Diaminoheptanedioate <=> L-Lysine. meso-2,6-Diaminoheptanedioate <=> L-Lysine + CO2 (R00451, EC 4.1.1.20). Catalysed by diaminopimelate decarboxylase: lysA_1 (MALV_47160), lysA_2 (MALV_50900).

## Cobalamin biosynthesis, cobyrinate a,c-diamide => cobalamin (module M00122, complete in this genome)
(1) Cob(II)yrinate a,c diamide <=> Adenosyl cobyrinate a,c diamide. 2 ATP + 2 Cob(II)yrinate a,c diamide + [Reduced NADPH---hemoprotein reductase] <=> 2 Triphosphate + 2 Adenosyl cobyrinate a,c diamide + [Oxidized NADPH---hemoprotein reductase] (R12184, EC 2.5.1.17). Catalysed by cob(I)alamin adenosyltransferase: MALV_51120; cob(I)alamin adenosyltransferase: cobO (MALV_13980).
(2) Adenosyl cobyrinate a,c diamide <=> Adenosyl cobyrinate hexaamide. Adenosyl cobyrinate a,c diamide + 4 L-Glutamine + 4 ATP + 4 H2O <=> Adenosyl cobyrinate hexaamide + 4 L-Glutamate + 4 Orthophosphate + 4 ADP (R05225, EC 6.3.5.10). Catalysed by adenosylcobyric acid synthase: cobQ (MALV_14180).
(3) Adenosyl cobyrinate hexaamide <=> Adenosyl cobinamide. ATP + Adenosyl cobyrinate hexaamide + (R)-1-Aminopropan-2-ol <=> ADP + Orthophosphate + Adenosyl cobinamide (R07302, EC 6.3.1.10). Catalysed by adenosylcobinamide-phosphate synthase: cobD (MALV_02390).
(4) Adenosyl cobinamide <=> Adenosyl cobinamide phosphate. Adenosyl cobinamide + ATP <=> Adenosyl cobinamide phosphate + ADP (R05221, EC 2.7.1.156). Catalysed by adenosylcobinamide kinase / adenosylcobinamide-phosphate guanylyltransferase: cobU (MALV_02830), MALV_28420. Alternatively: Adenosyl cobinamide + GTP <=> Adenosyl cobinamide phosphate + GDP (R06558, EC 2.7.1.156). Catalysed by adenosylcobinamide kinase / adenosylcobinamide-phosphate guanylyltransferase: cobU, MALV_28420.
  Alternative to steps 3-4: Adenosyl cobyrinate hexaamide <=> Adenosyl cobinamide phosphate. Adenosyl cobyrinate hexaamide + D-1-Aminopropan-2-ol O-phosphate + ATP <=> Adenosyl cobinamide phosphate + ADP + Orthophosphate (R06529, EC 6.3.1.10). Catalysed by adenosylcobinamide-phosphate synthase: cobD.
(5) Adenosyl cobinamide phosphate <=> Adenosine-GDP-cobinamide. Adenosyl cobinamide phosphate + GTP <=> Adenosine-GDP-cobinamide + Diphosphate (R05222, EC 2.7.7.62). Catalysed by adenosylcobinamide kinase / adenosylcobinamide-phosphate guanylyltransferase: cobU, MALV_28420.
(6) New starting compound: Dimethylbenzimidazole <=> N1-(5-Phospho-alpha-D-ribosyl)-5,6-dimethylbenzimidazole. Nicotinate D-ribonucleotide + Dimethylbenzimidazole <=> Nicotinate + N1-(5-Phospho-alpha-D-ribosyl)-5,6-dimethylbenzimidazole + H+ (R04148, EC 2.4.2.21). Catalysed by nicotinate-nucleotide--dimethylbenzimidazole phosphoribosyltransferase: cobT (MALV_02820).
(7) N1-(5-Phospho-alpha-D-ribosyl)-5,6-dimethylbenzimidazole <=> alpha-Ribazole. N1-(5-Phospho-alpha-D-ribosyl)-5,6-dimethylbenzimidazole + H2O <=> alpha-Ribazole + Orthophosphate (R04594, EC 3.1.3.73). Catalysed by ribonuclease H / adenosylcobalamin/alpha-ribazole phosphatase: MALV_02460.
(8) Adenosine-GDP-cobinamide + alpha-Ribazole <=> Cobamide coenzyme. Cobamide coenzyme + GMP <=> Adenosine-GDP-cobinamide + alpha-Ribazole (R05223, EC 2.7.8.26). Catalysed by adenosylcobinamide-GDP ribazoletransferase: cobS (MALV_02810).

## Gluconeogenesis, oxaloacetate => fructose-6P (module M00003, complete in this genome)
(1) Oxaloacetate <=> Phosphoenolpyruvate. GTP + Oxaloacetate <=> GDP + Phosphoenolpyruvate + CO2 (R00431, EC 4.1.1.32). Catalysed by phosphoenolpyruvate carboxykinase (GTP): pckG (MALV_33280). Alternatively: ITP + Oxaloacetate <=> IDP + Phosphoenolpyruvate + CO2 (R00726, EC 4.1.1.32). Catalysed by phosphoenolpyruvate carboxykinase (GTP): pckG.
(2) Phosphoenolpyruvate <=> 2-Phospho-D-glycerate. Reaction R00658 (eno), as in step 9 of module M00001.
(3) 2-Phospho-D-glycerate <=> 3-Phospho-D-glycerate. Reaction R01518 (gpmA), as in step 8 of module M00001.
(4) 3-Phospho-D-glycerate <=> 3-Phospho-D-glyceroyl phosphate. Reaction R01512 (pgk), as in step 7 of module M00001.
(5) 3-Phospho-D-glyceroyl phosphate <=> D-Glyceraldehyde 3-phosphate. Reaction R01061 (gapA, MALV_32090), as in step 6 of module M00001.
(6) D-Glyceraldehyde 3-phosphate <=> Glycerone phosphate. Reaction R01015 (tpiA), as in step 5 of module M00001.
(7) Glycerone phosphate + D-Glyceraldehyde 3-phosphate <=> D-Fructose 1,6-bisphosphate. Reaction R01068 (MALV_07090, fbaA), as in step 4 of module M00001.
(8) D-Fructose 1,6-bisphosphate <=> D-Fructose 6-phosphate. D-Fructose 1,6-bisphosphate + H2O <=> D-Fructose 6-phosphate + Orthophosphate (R00762, EC 3.1.3.11). Catalysed by fructose-1,6-bisphosphatase II: glpX (MALV_48430).

## Heme biosynthesis, bacteria, glutamyl-tRNA => coproporphyrin III => heme (module M00926, complete in this genome)
(1) L-Glutamyl-tRNA(Glu) <=> (S)-4-Amino-5-oxopentanoate. L-Glutamyl-tRNA(Glu) + NADPH + H+ <=> (S)-4-Amino-5-oxopentanoate + tRNA(Glu) + NADP+ (R04109, EC 1.2.1.70). Catalysed by glutamyl-tRNA reductase: hemA (MALV_27370).
(2) (S)-4-Amino-5-oxopentanoate <=> 5-Aminolevulinate. 5-Aminolevulinate <=> (S)-4-Amino-5-oxopentanoate (R02272, EC 5.4.3.8). Catalysed by glutamate-1-semialdehyde 2,1-aminomutase: hemL (MALV_27170).
(3) 5-Aminolevulinate <=> Porphobilinogen. 2 5-Aminolevulinate <=> Porphobilinogen + 2 H2O (R00036, EC 4.2.1.24). Catalysed by porphobilinogen synthase: hemB (MALV_27340).
(4) Porphobilinogen <=> Hydroxymethylbilane. 4 Porphobilinogen + H2O <=> Hydroxymethylbilane + 4 Ammonia (R00084, EC 2.5.1.61). Catalysed by hydroxymethylbilane synthase: hemC (MALV_27360).
(5) Hydroxymethylbilane <=> Uroporphyrinogen III. Hydroxymethylbilane <=> Uroporphyrinogen III + H2O (R03165, EC 4.2.1.75). Catalysed by uroporphyrinogen-III synthase: MALV_32290; uroporphyrinogen III methyltransferase / synthase: hemD (MALV_27350).
(6) Uroporphyrinogen III <=> Coproporphyrinogen III. Uroporphyrinogen III <=> Coproporphyrinogen III + 4 CO2 (R03197, EC 4.1.1.37). Catalysed by uroporphyrinogen decarboxylase: hemE (MALV_12250).
(7) Coproporphyrinogen III <=> Coproporphyrin III. Coproporphyrinogen III + 3 Oxygen <=> Coproporphyrin III + 3 Hydrogen peroxide (R04178, EC 1.3.3.15). Catalysed by protoporphyrinogen/coproporphyrinogen III oxidase: hemG (MALV_12240).
(8) Coproporphyrin III <=> Fe-coproporphyrin III. Fe-coproporphyrin III + 2 H+ <=> Coproporphyrin III + Fe2+ (R11329, EC 4.99.1.9). Catalysed by protoporphyrin/coproporphyrin ferrochelatase: hemH (MALV_10020).
(9) Fe-coproporphyrin III <=> Heme. Fe-coproporphyrin III + 2 Hydrogen peroxide <=> Heme + 2 CO2 + 4 H2O (R11522, EC 1.3.98.5). Catalysed by hydrogen peroxide-dependent heme synthase: MALV_12230.

## Deoxyribonucleotide biosynthesis, ADP/GDP/CDP/UDP => dATP/dGTP/dCTP/dUTP (module M00053, complete in this genome)
(1) ADP <=> dADP. dADP + Thioredoxin disulfide + H2O <=> Thioredoxin + ADP (R02017, EC 1.17.4.1). Catalysed by ribonucleoside-diphosphate reductase alpha chain: nrdE2 (MALV_16470); ribonucleoside-diphosphate reductase beta chain: nrdF2 (MALV_16400), MALV_32780.
(2) dADP <=> dATP. ATP + dADP <=> ADP + dATP (R01137, EC 2.7.4.6). Catalysed by nucleoside-diphosphate kinase: ndk_1 (MALV_00170), ndk_2 (MALV_54920).
(3) New starting compound: GDP <=> dGDP. dGDP + Thioredoxin disulfide + H2O <=> GDP + Thioredoxin (R02019, EC 1.17.4.1). Catalysed by ribonucleoside-diphosphate reductase alpha chain: nrdE2; ribonucleoside-diphosphate reductase beta chain: nrdF2, MALV_32780.
(4) dGDP <=> dGTP. ATP + dGDP <=> ADP + dGTP (R01857, EC 2.7.4.6). Catalysed by nucleoside-diphosphate kinase: ndk_1, ndk_2.
(5) New starting compound: CDP <=> dCDP. dCDP + Thioredoxin disulfide + H2O <=> Thioredoxin + CDP (R02024, EC 1.17.4.1). Catalysed by ribonucleoside-diphosphate reductase alpha chain: nrdE2; ribonucleoside-diphosphate reductase beta chain: nrdF2, MALV_32780.
(6) dCDP <=> dCTP. ATP + dCDP <=> ADP + dCTP (R02326, EC 2.7.4.6). Catalysed by nucleoside-diphosphate kinase: ndk_1, ndk_2.
(7) New starting compound: UDP <=> dUDP. dUDP + Thioredoxin disulfide + H2O <=> Thioredoxin + UDP (R02018, EC 1.17.4.1). Catalysed by ribonucleoside-diphosphate reductase alpha chain: nrdE2; ribonucleoside-diphosphate reductase beta chain: nrdF2, MALV_32780.
(8) dUDP <=> dUTP. ATP + dUDP <=> ADP + dUTP (R02331, EC 2.7.4.6). Catalysed by nucleoside-diphosphate kinase: ndk_1, ndk_2.

## Siroheme biosynthesis, glutamyl-tRNA => siroheme (module M00846, complete in this genome)
(1) L-Glutamyl-tRNA(Glu) <=> (S)-4-Amino-5-oxopentanoate. Reaction R04109 (hemA), as in step 1 of module M00926.
(2) (S)-4-Amino-5-oxopentanoate <=> 5-Aminolevulinate. Reaction R02272 (hemL), as in step 2 of module M00926.
(3) 5-Aminolevulinate <=> Porphobilinogen. Reaction R00036 (hemB), as in step 3 of module M00926.
(4) Porphobilinogen <=> Hydroxymethylbilane. Reaction R00084 (hemC), as in step 4 of module M00926.
(5) Hydroxymethylbilane <=> Uroporphyrinogen III. Reaction R03165 (MALV_32290, hemD), as in step 5 of module M00926.
(6) Uroporphyrinogen III <=> Precorrin 2. 2 S-Adenosyl-L-methionine + Uroporphyrinogen III <=> 2 S-Adenosyl-L-homocysteine + Precorrin 2 (R03194, EC 2.1.1.107). Catalysed by uroporphyrin-III C-methyltransferase / precorrin-2 dehydrogenase / sirohydrochlorin ferrochelatase: cobA (MALV_13960); uroporphyrinogen III methyltransferase / synthase: hemD.
(7) Precorrin 2 <=> Sirohydrochlorin. Precorrin 2 + NAD+ <=> Sirohydrochlorin + NADH + H+ (R03947, EC 1.3.1.76). Catalysed by uroporphyrin-III C-methyltransferase / precorrin-2 dehydrogenase / sirohydrochlorin ferrochelatase: cobA.
(8) Sirohydrochlorin <=> Siroheme. Siroheme + 2 H+ <=> Fe2+ + Sirohydrochlorin (R02864, EC 4.99.1.4). Catalysed by uroporphyrin-III C-methyltransferase / precorrin-2 dehydrogenase / sirohydrochlorin ferrochelatase: cobA.

## Shikimate pathway, phosphoenolpyruvate + erythrose-4P => chorismate (module M00022, complete in this genome)
(1) Phosphoenolpyruvate + D-Erythrose 4-phosphate <=> 2-Dehydro-3-deoxy-D-arabino-heptonate 7-phosphate. Phosphoenolpyruvate + D-Erythrose 4-phosphate + H2O <=> 2-Dehydro-3-deoxy-D-arabino-heptonate 7-phosphate + Orthophosphate (R01826, EC 2.5.1.54). Catalysed by 3-deoxy-7-phosphoheptulonate synthase: aroG (MALV_03120), MALV_12100.
(2) 2-Dehydro-3-deoxy-D-arabino-heptonate 7-phosphate <=> 3-Dehydroquinate. 2-Dehydro-3-deoxy-D-arabino-heptonate 7-phosphate <=> 3-Dehydroquinate + Orthophosphate (R03083, EC 4.2.3.4). Catalysed by 3-dehydroquinate synthase: aroB (MALV_11010).
(3) 3-Dehydroquinate <=> 3-Dehydroshikimate. 3-Dehydroquinate <=> 3-Dehydroshikimate + H2O (R03084, EC 4.2.1.10). Catalysed by 3-dehydroquinate dehydratase II: aroQ (MALV_19070).
(4) 3-Dehydroshikimate <=> Shikimate. Shikimate + NADP+ <=> 3-Dehydroshikimate + NADPH + H+ (R02413, EC 1.1.1.25). Catalysed by shikimate dehydrogenase: MALV_46820.
(5) Shikimate <=> Shikimate 3-phosphate. ATP + Shikimate <=> ADP + Shikimate 3-phosphate (R02412, EC 2.7.1.71). Catalysed by shikimate kinase: aroK_2 (MALV_11020).
(6) Shikimate 3-phosphate <=> 5-O-(1-Carboxyvinyl)-3-phosphoshikimate. Phosphoenolpyruvate + Shikimate 3-phosphate <=> Orthophosphate + 5-O-(1-Carboxyvinyl)-3-phosphoshikimate (R03460, EC 2.5.1.19). Catalysed by 3-phosphoshikimate 1-carboxyvinyltransferase: aroA (MALV_19220).
(7) 5-O-(1-Carboxyvinyl)-3-phosphoshikimate <=> Chorismate. 5-O-(1-Carboxyvinyl)-3-phosphoshikimate <=> Chorismate + Orthophosphate (R01714, EC 4.2.3.5). Catalysed by chorismate synthase: aroC (MALV_11030).

## Trans-cinnamate degradation, trans-cinnamate => acetyl-CoA (module M00545, complete in this genome)
(1) trans-Cinnamate <=> cis-3-(3-Carboxyethenyl)-3,5-cyclohexadiene-1,2-diol. trans-Cinnamate + Oxygen + NADH + H+ <=> cis-3-(3-Carboxyethenyl)-3,5-cyclohexadiene-1,2-diol + NAD+ (R06783, EC 1.14.12.19). Catalysed by 3-phenylpropionate/trans-cinnamate dioxygenase ferredoxin reductase component: MALV_06410, MALV_40650.
(2) cis-3-(3-Carboxyethenyl)-3,5-cyclohexadiene-1,2-diol <=> trans-2,3-Dihydroxycinnamate. Reaction R06785.
(3) From the substrate of step 1: trans-Cinnamate <=> trans-3-Hydroxycinnamate. Reaction R06781.
(4) trans-3-Hydroxycinnamate <=> trans-2,3-Dihydroxycinnamate. trans-3-Hydroxycinnamate + Oxygen + NADH + H+ <=> trans-2,3-Dihydroxycinnamate + H2O + NAD+ (R06787, EC 1.14.13.127). Catalysed by 3-(3-hydroxy-phenyl)propionate hydroxylase: mhpA_1 (MALV_37320), mhpA_2 (MALV_51950).
(5) trans-2,3-Dihydroxycinnamate <=> 2-Hydroxy-6-ketononatrienedioate. trans-2,3-Dihydroxycinnamate + Oxygen <=> 2-Hydroxy-6-ketononatrienedioate (R06788, EC 1.13.11.16). Catalysed by 2,3-dihydroxyphenylpropionate 1,2-dioxygenase: mhpB_1 (MALV_21080), mhpB_2 (MALV_51960).
(6) 2-Hydroxy-6-ketononatrienedioate <=> 2-Hydroxy-2,4-pentadienoate. 2-Hydroxy-6-ketononatrienedioate + H2O <=> 2-Hydroxy-2,4-pentadienoate + Fumarate (R06789, EC 3.7.1.14). Catalysed by 2-hydroxy-6-oxonona-2,4-dienedioate hydrolase: MALV_51940, MALV_53090.
(7) 2-Hydroxy-2,4-pentadienoate <=> 4-Hydroxy-2-oxopentanoate. 2-Hydroxy-2,4-pentadienoate + H2O <=> 4-Hydroxy-2-oxopentanoate (R02601, EC 4.2.1.80). Catalysed by 2-keto-4-pentenoate hydratase: MALV_42700.
(8) 4-Hydroxy-2-oxopentanoate <=> Acetaldehyde. Acetaldehyde + Pyruvate <=> 4-Hydroxy-2-oxopentanoate (R00750, EC 4.1.3.39). Catalysed by 4-hydroxy 2-oxovalerate aldolase: bphI-2 (MALV_42720).
(9) Acetaldehyde <=> Acetyl-CoA. Acetaldehyde + CoA + NAD+ <=> Acetyl-CoA + NADH + H+ (R00228, EC 1.2.1.10). Catalysed by acetaldehyde dehydrogenase: mhpF (MALV_42710).

## Pyrimidine deoxyribonucleotide biosynthesis, UDP => dTTP (module M00938, complete in this genome)
(1) UDP <=> dUDP. Reaction R02018 (nrdE2, nrdF2, MALV_32780), as in step 7 of module M00053.
(2) dUDP <=> dUTP. Reaction R02331 (ndk_1, ndk_2), as in step 8 of module M00053.
(3) dUTP <=> dUMP. dUTP + H2O <=> dUMP + Diphosphate (R02100, EC 3.6.1.23). Catalysed by dUTP diphosphatase: dut (MALV_12400).
(4) dUMP <=> dTMP. dUMP + 5,10-Methylenetetrahydrofolate <=> Dihydrofolate + dTMP (R02101, EC 2.1.1.45). Catalysed by thymidylate synthase: thyA (MALV_13300). Alternatively: 5,10-Methylenetetrahydrofolate + dUMP + NADPH + H+ <=> Tetrahydrofolate + dTMP + NADP+ (R06613, EC 2.1.1.148). Catalysed by thymidylate synthase (FAD): thyX (MALV_13150).
(5) dTMP <=> dTDP. ATP + dTMP <=> ADP + dTDP (R02094, EC 2.7.4.9). Catalysed by dTMP kinase: tmk (MALV_19390).
(6) dTDP <=> dTTP. ATP + dTDP <=> ADP + dTTP (R02093, EC 2.7.4.6). Catalysed by nucleoside-diphosphate kinase: ndk_1, ndk_2.

## UDP-MurNAc biosynthesis, Fru-6P => UDP-MurNAc (module M00995, complete in this genome)
(1) D-Fructose 6-phosphate <=> D-Glucosamine 6-phosphate. L-Glutamine + D-Fructose 6-phosphate <=> L-Glutamate + D-Glucosamine 6-phosphate (R00768, EC 2.6.1.16). Catalysed by glutamine---fructose-6-phosphate transaminase (isomerizing): glmS (MALV_23200).
(2) D-Glucosamine 6-phosphate <=> alpha-D-Glucosamine 1-phosphate. alpha-D-Glucosamine 1-phosphate <=> D-Glucosamine 6-phosphate (R02060, EC 5.4.2.10). Catalysed by phosphoglucosamine mutase: glmM (MALV_23280).
(3) alpha-D-Glucosamine 1-phosphate <=> N-Acetyl-alpha-D-glucosamine 1-phosphate. Acetyl-CoA + alpha-D-Glucosamine 1-phosphate <=> CoA + N-Acetyl-alpha-D-glucosamine 1-phosphate (R05332, EC 2.3.1.157). Catalysed by bifunctional UDP-N-acetylglucosamine pyrophosphorylase / glucosamine-1-phosphate N-acetyltransferase: glmU (MALV_47120).
(4) N-Acetyl-alpha-D-glucosamine 1-phosphate <=> UDP-N-acetyl-alpha-D-glucosamine. UTP + N-Acetyl-alpha-D-glucosamine 1-phosphate <=> Diphosphate + UDP-N-acetyl-alpha-D-glucosamine (R00416, EC 2.7.7.23). Catalysed by bifunctional UDP-N-acetylglucosamine pyrophosphorylase / glucosamine-1-phosphate N-acetyltransferase: glmU.
